Pathway: Glycerolipid metabolism - Agrobacterium sp. RAC06
KEGG pathway agc00561
Organism: Agrobacterium sp. RAC06 (Prokaryotes > Bacteria > Alphaproteobacteria > Agrobacterium)
The steps and any description are KEGG's general ones. This genome's genes are matched to them by orthology.
Class: Metabolism > Lipid metabolism

Reactions:
  1-Acyl-sn-glycerol 3-phosphate => Phosphatidate. Phosphatidate + CoA <=> 1-Acyl-sn-glycerol 3-phosphate + Acyl-CoA (R02241, EC 2.3.1.51). Catalysed by 1-acyl-sn-glycerol-3-phosphate acyltransferase: BSY240_3202.
  Glycerol => sn-Glycerol 3-phosphate. ATP + Glycerol <=> ADP + sn-Glycerol 3-phosphate (R00847, EC 2.7.1.30). Catalysed by glycerol kinase: glpK (BSY240_2728).
  Acyl phosphate + sn-Glycerol 3-phosphate => 1-Acyl-sn-glycerol 3-phosphate. Acyl phosphate + sn-Glycerol 3-phosphate <=> 1-Acyl-sn-glycerol 3-phosphate + Orthophosphate (R12241, EC 2.3.1.275). Catalysed by acyl phosphate:glycerol-3-phosphate acyltransferase: plsY (BSY240_1062).
  1,2-Diacyl-sn-glycerol => Phosphatidate. ATP + 1,2-Diacyl-sn-glycerol <=> ADP + Phosphatidate (R02240, EC 2.7.1.107). Catalysed by diacylglycerol kinase (ATP): BSY240_306; diacylglycerol kinase (ATP): BSY240_1633.
  Digalactosyl-diacylglycerol => 1,2-Diacyl-3-beta-D-galactosyl-sn-glycerol. Digalactosyl-diacylglycerol + H2O <=> 1,2-Diacyl-3-beta-D-galactosyl-sn-glycerol + D-Galactose (R04470, EC 3.2.1.22). Catalysed by alpha-galactosidase: BSY240_3039.
  1,2-Diacyl-sn-glycerol => 1,2-Diacyl-3-alpha-D-glucosyl-sn-glycerol. UDP-glucose + 1,2-Diacyl-sn-glycerol <=> UDP + 1,2-Diacyl-3-alpha-D-glucosyl-sn-glycerol (R10850, EC 2.4.1.337). Catalysed by 1,2-diacylglycerol 3-alpha-glucosyltransferase/glucuronosyltransferase: BSY240_4238.
  Glycerone => Glycerone phosphate. Phosphoenolpyruvate + Glycerone <=> Pyruvate + Glycerone phosphate (R01012, EC 2.7.1.121). Catalysed by phosphoenolpyruvate---glycerone phosphotransferase subunit DhaK: BSY240_4609; phosphoenolpyruvate---glycerone phosphotransferase subunit DhaL: BSY240_4610.
  D-Glyceraldehyde <=> D-Glycerate. D-Glyceraldehyde + NAD+ + H2O <=> D-Glycerate + NADH + H+ (R01752, EC 1.2.1.3). Catalysed by aldehyde dehydrogenase (NAD+): BSY240_2780, BSY240_4093.
  D-Glycerate => 2-Phospho-D-glycerate. D-Glycerate + ATP <=> 2-Phospho-D-glycerate + ADP (R08572, EC 2.7.1.165). Catalysed by glycerate 2-kinase: BSY240_3331.
  Glycerol <=> D-Glyceraldehyde. Glycerol + NADP+ <=> D-Glyceraldehyde + NADPH + H+ (R01041, EC 1.1.1.2). Catalysed by alcohol dehydrogenase (NADP+): BSY240_4210.
  Acyl-[acyl-carrier protein] => Acyl phosphate. Acyl-[acyl-carrier protein] + Orthophosphate <=> Acyl phosphate + Acyl-carrier protein (R12240, EC 2.3.1.274). Catalysed by phosphate acyltransferase: plsX (BSY240_1150).
